Reactions with no subsystem in Sphingobium sp. SYK-6 (part 3 of 6)
Subsystem of Path2Models BMID000000140477, a genome-scale metabolic model of Sphingobium sp. SYK-6. It holds 778 reactions and 548 genes.

254. MNXR61625_i
   CoA + 2-oxoglutarate + NAD(+) ⇌ NADH(2-) + CO(2) + succinyl-CoA  (intracellular)
   Genes: MetaCyc_GI2Q_74_MONOMER or MetaCyc_GI2Q_75_MONOMER

255. MNXR62033_i, EC 5.4.99.2
   (R)-methylmalonyl-CoA ⇌ succinyl-CoA  (intracellular)
   Genes: MetaCyc_GI2Q_2509_MONOMER

256. MNXR64196_i, EC 2.3.1.117
   H2O + (S)-2,3,4,5-tetrahydrodipicolinate(2-) + succinyl-CoA ⇌ CoA + L-2-succinylamino-6-oxoheptanedioate(3-)  (intracellular)
   Genes: MetaCyc_GI2Q_220_MONOMER

257. MNXR63343_i, EC 2.3.1.109
   H(+) + N(2)-succinyl-L-ornithinate(1-) + CoA ⇌ L-ornithinium(1+) + succinyl-CoA  (intracellular)
   Genes: MetaCyc_GI2Q_1000_MONOMER

258. MNXR61879_i, EC 2.3.1.109
   H(+) + CoA + N(2)-(3-carboxylatopropionyl)-L-arginine(1-) ⇌ L-argininium(1+) + succinyl-CoA  (intracellular)
   Genes: MetaCyc_GI2Q_1000_MONOMER

259. MNXR61980_i, EC 2.3.1.46
   CoA + O-succinyl-L-homoserinate(1-) ⇌ L-homoserine zwitterion + succinyl-CoA  (intracellular)

260. MNXR61836_i, EC 2.3.1.37
   H(+) + glycine + succinyl-CoA ⇌ CoA + CO(2) + 5-aminolevulinate  (intracellular)
   Genes: MetaCyc_GI2Q_2066_MONOMER

261. 4-(phosphonooxy)threonine:NAD oxidoreductase, EC 1.1.1.262
   NADH(2-) + 3-ammonio-2-oxopropyl phosphate(1-) + CO(2) ⇌ 4-(phosphonooxy)-L-threonine + NAD(+)  (intracellular)
   Genes: MetaCyc_GI2Q_1503_MONOMER
   KEGG R05837

262. Dihydrolipoamide:NAD+ oxidoreductase, EC 1.8.1.4
   H(+) + NADH(2-) + lipoamide ⇌ (R)-dihydrolipoamide + NAD(+)  (intracellular)
   Genes: MetaCyc_GI2Q_76_MONOMER or MetaCyc_GI2Q_975_MONOMER or MetaCyc_GI2Q_3674_MONOMER
   KEGG R01698

263. MNXR21093_i
   H(+) + NADH(2-) + (-)-(βR)-MPHPV ⇌ (-)-(αS,βR)-guaiacylglycerol-β-guaiacyl ether + NAD(+)  (intracellular)

264. MNXR21094_i
   H(+) + NADH(2-) + (+)-(βS)-MPHPV ⇌ (+)-(αR,βS)-guaiacylglycerol-β-guaiacyl ether + NAD(+)  (intracellular)

265. MNXR21096_i
   H(+) + NADH(2-) + (+)-(βS)-MPHPV ⇌ (+)-(αS,βS)-guaiacylglycerol-β-guaiacyl ether + NAD(+)  (intracellular)

266. MNXR21095_i
   H(+) + NADH(2-) + (-)-(βR)-MPHPV ⇌ (-)-(αR,βR)-guaiacylglycerol-β-guaiacyl ether + NAD(+)  (intracellular)

267. MNXR22555_i, EC 1.2.1.3
   H2O + D-glyceraldehyde 3-phosphate + NAD(+) ⇌ 2 H(+) + NADH(2-) + 3-phospho-D-glycerate  (intracellular)
   Genes: MetaCyc_GI2Q_4039_MONOMER or MetaCyc_GI2Q_732_MONOMER or MetaCyc_GI2Q_767_MONOMER or MetaCyc_GI2Q_947_MONOMER or MetaCyc_GI2Q_958_MONOMER or MetaCyc_GI2Q_1150_MONOMER or MetaCyc_GI2Q_1211_MONOMER or MetaCyc_GI2Q_2761_MONOMER or MetaCyc_GI2Q_2872_MONOMER

268. MNXR64215_i, EC 1.1.1.-
   H2O + 2 NAD(+) + UDP-N-acetyl-alpha-D-mannosamine ⇌ 3 H(+) + 2 NADH(2-) + UDP-N-acetyl-beta-D-mannosaminouronate  (intracellular)
   Genes: MetaCyc_GI2Q_2118_MONOMER

269. MNXR56888_i, EC 2.4.1.180
   H(+) + UDP + beta-D-ManNAcA-(1->4)-alpha-D-GlcNAc-1-diphospho-ditrans,octacis-undecaprenol ⇌ N-acetyl-D-glucosaminyldiphospho-ditrans,octacis-undecaprenol + UDP-N-acetyl-beta-D-mannosaminouronate  (intracellular)

270. UDP-N-acetyl-D-glucosamine:undecaprenyl-phosphate N-acetyl-D-glucosamine phosphotransferase, EC 2.7.8.33
   UDP-N-acetyl-alpha-D-glucosamine(2-) + ditrans,octacis-undecaprenyl phosphate ⇌ N-acetyl-D-glucosaminyldiphospho-ditrans,octacis-undecaprenol + UMP(2-)  (intracellular)
   KEGG R08856

271. MNXR37391_i, EC 2.7.8.13
   ditrans,octacis-undecaprenyl phosphate + UDP-N-acetylmuramoyl-L-alanyl-γ-D-glutamyl-L-lysyl-D-alanine ⇌ N-acetylmuramoyl-L-alanyl-γ-D-glutamyl-L-lysyl- D-alanyl-diphosphoundecaprenol + UMP(2-)  (intracellular)
   Genes: MetaCyc_GI2Q_595_MONOMER

272. MNXR36198_i, EC 2.7.8.13
   UDP-N-acetylmuramoyl-L-alanyl-gamma-D-glutamyl-L-lysyl-D-alanyl-D-alanine(3-) + ditrans,octacis-undecaprenyl phosphate ⇌ undecaprenyldiphosphonato-N-acetylmuramoyl-L-alanyl-D-gamma-glutamyl-L-lysyl-D-alanyl-D-alanine + UMP(2-)  (intracellular)
   Genes: MetaCyc_GI2Q_595_MONOMER

273. MNXR62269_i, EC 2.7.8.-
   UDP-N-acetylmuramoyl-L-alanyl-D-glutamyl-6-carboxy-L-lysyl-D-alanyl-D-alanine + trans,octacis-decaprenyl phosphate ⇌ N-acetylmuramoyl-pentapeptide-diphospho-decaprenol + UMP(2-)  (intracellular)
   Genes: MetaCyc_GI2Q_595_MONOMER

274. MNXR62270_i, EC 2.4.1.227
   H(+) + N-acetylglucosamine--N-acetylmuramyl-(pentapeptide) pyrophosphoryl-decaprenol + UDP ⇌ N-acetylmuramoyl-pentapeptide-diphospho-decaprenol + UDP-N-acetyl-alpha-D-glucosamine(2-)  (intracellular)
   Genes: MetaCyc_GI2Q_598_MONOMER

275. MNXR14429_i, EC 3.1.3.2, 3.6.1.29, 3.6.1.5
   H(+) + 2 H(+) + UMP(2-) + 2 phosphate ⇌ UTP (3-) + 2 H2O  (intracellular)

276. MNXR24364_i
   H2O + an oxidized flavodoxin + dUTP(3-) ⇌ UTP (3-) + a reduced flavodoxin  (intracellular)

277. MNXR24363_i
   H2O + dCTP(3-) + an oxidized flavodoxin ⇌ a reduced flavodoxin + CTP(3-)  (intracellular)

278. MNXR24366_i
   H2O + dGTP(3-) + an oxidized flavodoxin ⇌ a reduced flavodoxin + GTP  (intracellular)

279. MNXR24365_i
   H2O + dATP + an oxidized flavodoxin ⇌ ATP + a reduced flavodoxin  (intracellular)

280. MNXR20356_i, EC 1.18.1.2
   H(+) + an oxidized flavodoxin + NADPH ⇌ a reduced flavodoxin + NADP(+)  (intracellular)
   Genes: MetaCyc_GI2Q_441_MONOMER

281. RXN-13837
   7-oxoheptanoyl-[acyl-carrier-protein]: + an oxidized flavodoxin + H2O ⇌ a pimelyl-[acp] + a reduced flavodoxin + H(+)  (intracellular)

282. RXN-13834
   acyl-[acyl-carrier protein] + 2 a reduced flavodoxin + 3 dioxygen ⇌ a pimelyl-[acp] + an n-alkanal + 2 an oxidized flavodoxin + 3 H2O + H(+)  (intracellular)

283. RXN-13991
   a 7,8-dihydroxy-long-chain acyl-[acp]: + dioxygen + a reduced flavodoxin ⇌ 7-oxoheptanoyl-[acyl-carrier-protein]: + an n-alkanal + 2 H2O + an oxidized flavodoxin  (intracellular)

284. RXN-13836
   a 7-hydroxy-long-chain acyl-[acp]: + a reduced flavodoxin + dioxygen ⇌ a 7,8-dihydroxy-long-chain acyl-[acp]: + an oxidized flavodoxin + H2O  (intracellular)

285. RXN-13835
   acyl-[acyl-carrier protein] + a reduced flavodoxin + dioxygen ⇌ a 7-hydroxy-long-chain acyl-[acp]: + an oxidized flavodoxin + H2O  (intracellular)

286. MNXR64017_i, EC 1.1.1.100
   H(+) + a cis,cis-delta15,33-3-oxo-C52:2-[acp] + NADPH ⇌ a cis,cis-delta15,33-3-hydroxy C52:2-[acp] + NADP(+)  (intracellular)
   Genes: MetaCyc_GI2Q_1913_MONOMER or MetaCyc_GI2Q_2161_MONOMER

287. MNXR23932_i, EC 1.1.1.100
   H(+) + a 3-oxo-stearoyl-[acp] + NADPH ⇌ a (R)-3-hydroxystearoyl-[acp] + NADP(+)  (intracellular)

288. MNXR23933_i, EC 4.2.1.59
   a trans-octadec-2-enoyl-[acp] + H2O ⇌ a (R)-3-hydroxystearoyl-[acp]  (intracellular)

289. MNXR24381_i, EC 1.3.1.-
   a (1'-hydroxy-3',5'-dioxo-2'-(3''-oxobutanoyl)cyclohexyl)-3,5-dioxohexanethioate-[PKS-acp] + NADPH ⇌ a (1',5'-dihydroxy-3'-oxo-2'-(3''-oxobutanoyl)cyclohexyl)-3,5-dioxohexanethioate-[PKS-acp] + NADP(+)  (intracellular)
   Genes: MetaCyc_GI2Q_3725_MONOMER

290. MNXR64080_i, EC 1.1.1.100
   H(+) + a cis-delta5-3-oxo-C24:1-[acp] + NADPH ⇌ a cis-delta5-3-hydroxyC24:1-[acp] + NADP(+)  (intracellular)

291. MNXR64056_i, EC 1.1.1.100
   H(+) + a cis,cis-delta7,25-3-oxo-C44:2-[acp] + NADPH ⇌ a cis,cis-delta7,25-3-hydroxyC44:2-[acp] + NADP(+)  (intracellular)
   Genes: MetaCyc_GI2Q_1913_MONOMER or MetaCyc_GI2Q_2161_MONOMER

292. MNXR62742_i, EC 1.1.1.100
   H(+) + NADPH + a 3-oxo-docosapentaenoyl [acp] ⇌ NADP(+) + 3R-hydroxy-docosapentaenoyl [acp]  (intracellular)

293. MNXR20969_i, EC 1.1.1.100
   H(+) + a 3-oxo-cis-Δ9-hexadecenoyl-[acp] + NADPH ⇌ a 3R-hydroxy cis Δ9-hexadecenoyl-[acp] + NADP(+)  (intracellular)

294. MNXR20970_i, EC 4.2.1.59
   a 3R-hydroxy cis Δ9-hexadecenoyl-[acp] ⇌ a trans-Δ3-cis-Δ9-hexadecenoyl-[acp] + H2O  (intracellular)

295. MNXR20971_i, EC 1.3.1.10
   H(+) + a trans-Δ3-cis-Δ9-hexadecenoyl-[acp] + NADPH ⇌ NADP(+) + a palmitoleoyl-[acp]  (intracellular)
   Genes: MetaCyc_GI2Q_267_MONOMER or MetaCyc_GI2Q_2571_MONOMER

296. MNXR37888_i, EC 3.1.2.14
   H2O + a palmitoleoyl-[acp] ⇌ H(+) + holo-[acyl-carrier protein] + palmitoleate  (intracellular)

297. MNXR37881_i, EC 2.3.1.41
   CO(2) + a 3-oxo-octanoyl-[acp] + holo-[acyl-carrier protein] ⇌ a malonyl-[acp] + a hexanoyl-[acp]  (intracellular)

298. MNXR37315_i, EC 2.3.1.41
   a 3-oxo-cis-Δ7-tetradecenoyl-[acp] + CO(2) + holo-[acyl-carrier protein] ⇌ a cis-Δ5-dodecenoyl-[acp] + a malonyl-[acp]  (intracellular)

299. MNXR24132_i, EC 1.3.1.10
   H(+) + a trans-Δ3-cis-Δ5-dodecenoyl-[acp] + NADPH ⇌ a cis-Δ5-dodecenoyl-[acp] + NADP(+)  (intracellular)
   Genes: MetaCyc_GI2Q_267_MONOMER or MetaCyc_GI2Q_2571_MONOMER

300. MNXR23864_i, EC 1.1.1.100
   H(+) + NADPH + a 3-oxo-hexanoyl-[acp] ⇌ an (R)-3-hydroxyhexanoyl-[acp] + NADP(+)  (intracellular)

301. MNXR64086_i, EC 1.1.1.100
   H(+) + a cis-delta17-3-oxo-C36:1-[acp] + NADPH ⇌ a cis-delta17-3-hydroxyC36:1-[acp] + NADP(+)  (intracellular)

302. MNXR62733_i, EC 1.1.1.100
   H(+) + NADPH + 3-oxo-eicosatrienoyl-CoA ⇌ NADP(+) + 3-hydroxy-eicosatrienoyl-CoA  (intracellular)
   Genes: MetaCyc_GI2Q_1913_MONOMER or MetaCyc_GI2Q_2161_MONOMER

303. MNXR23861_i, EC 1.1.1.100
   H(+) + NADPH + an acetoacetyl-[acp] ⇌ NADP(+) + a (R)-3-hydroxybutanoyl-[acp]  (intracellular)
   Genes: MetaCyc_GI2Q_1913_MONOMER or MetaCyc_GI2Q_2161_MONOMER

304. MNXR62989_i, EC 1.1.1.100
   H(+) + NADPH + 3-oxo-docosapentaenoyl-CoA ⇌ NADP(+) + 3-hydroxy-docosapentaenoyl-CoA  (intracellular)
   Genes: MetaCyc_GI2Q_1913_MONOMER or MetaCyc_GI2Q_2161_MONOMER

305. MNXR62581_i, EC 1.6.5.2
   H(+) + plastoquinone-9 + NADPH ⇌ plastoquinol-9 + NADP(+)  (intracellular)

306. MNXR26753_i, EC 1.10.3.9
   2 plastoquinol-9 + dioxygen ⇌ 2 plastoquinone-9 + 2 H2O + 4 hnu  (intracellular)

307. Plastoquinol:oxidized-plastocyanin oxidoreductase, EC 1.10.9.1, 1.10.99.1
   2 H(+) + plastoquinol-9 + 2 an oxidized plastocyanin ⇌ 4 H(+) + plastoquinone-9 + 2 a reduced plastocyanin  (intracellular)
   KEGG R08409

308. MNXR22015_i, EC 1.3.5.5
   plastoquinol-9 + 9,9',15-tri-cis-zeta-carotene ⇌ plastoquinone-9 + 15,9'-di-cis-phytofluene  (intracellular)
   Genes: MetaCyc_GI2Q_3220_MONOMER

309. MNXR22014_i, EC 1.3.5.5
   plastoquinol-9 + 15,9'-di-cis-phytofluene ⇌ plastoquinone-9 + 15-cis-phytoene  (intracellular)
   Genes: MetaCyc_GI2Q_3220_MONOMER

310. MNXR21412_i, EC 1.3.5.5
   2 plastoquinol-9 + 9,9',15-tri-cis-zeta-carotene ⇌ 2 plastoquinone-9 + 15-cis-phytoene  (intracellular)
   Genes: MetaCyc_GI2Q_3220_MONOMER

311. MNXR62927_i, EC 2.5.1.32
   2 trans,trans,cis-Geranylgeranyl diphosphate ⇌ 2 diphosphate(3-) + 15-cis-phytoene  (intracellular)
   Genes: MetaCyc_GI2Q_3222_MONOMER

312. MNXR63935_i, EC 2.5.1.75
   Dimethylallyl diphosphate + polynucleotide ⇌ diphosphate(3-) + a tRNA containing N6-dimethylallyladenosine  (intracellular)
   Genes: MetaCyc_GI2Q_2102_MONOMER

313. MNXR63945_i, EC 3.1.7.2
   H(+) + diphosphate(3-) + GTP ⇌ H(+) + guanosine 3'-diphosphate 5'-triphosphate + H2O  (intracellular)
   Genes: MetaCyc_GI2Q_3445_MONOMER

314. MNXR55353_i, EC 6.2.1.3
   diphosphate(3-) + (Z)-15-tetracosenoyl-CoA + AMP ⇌ CoA + ATP + nervonate  (intracellular)
   Genes: MetaCyc_GI2Q_157_MONOMER or MetaCyc_GI2Q_772_MONOMER or MetaCyc_GI2Q_2190_MONOMER or MetaCyc_GI2Q_2286_MONOMER or MetaCyc_GI2Q_3344_MONOMER or MetaCyc_GI2Q_3549_MONOMER

315. MNXR20176_i, EC 6.3.4.15
   a biotinylated [BCCP monomer] + diphosphate(3-) + AMP ⇌ a [biotin-carboxyl-carrier protein monomer] + ATP + biotin  (intracellular)
   Genes: MetaCyc_GI2Q_2341_MONOMER

316. Biotin:apo-[propionyl-CoA:carbon-dioxide ligase (ADP-forming)], EC 6.3.4.10
   diphosphate(3-) + AMP + [propionyl-CoA:carbon-dioxide ligase (ADP-forming)] ⇌ apo-[propionyl-CoA:carbon-dioxide ligase (ADP-forming)] + ATP + biotin  (intracellular)
   Genes: MetaCyc_GI2Q_2341_MONOMER
   KEGG R04582

317. Biotin:apo[methylmalonyl-CoA:pyruvate carboxyltransferase] ligase (AMP-forming), EC 6.3.4.11, 6.3.4.9
   ATP + biotin + a calmodulin L-lysine ⇌ diphosphate(3-) + AMP + [3-methylcrotonoyl-CoA:carbon-dioxide ligase(ADP-forming)]  (intracellular)
   Genes: MetaCyc_GI2Q_2341_MONOMER
   KEGG R04563, R04604

318. RXN66-484
   pristanate + CoA + ATP ⇌ pristanoyl-CoA + diphosphate(3-) + AMP  (intracellular)
   Genes: MetaCyc_GI2Q_157_MONOMER or MetaCyc_GI2Q_772_MONOMER or MetaCyc_GI2Q_2190_MONOMER or MetaCyc_GI2Q_2286_MONOMER or MetaCyc_GI2Q_3344_MONOMER or MetaCyc_GI2Q_3549_MONOMER

319. RXN66-480
   phytenate: C20H37O2 + ATP + CoA ⇌ phytenoyl-CoA: C41H68N7O17P3S + AMP + diphosphate(3-)  (intracellular)
   Genes: MetaCyc_GI2Q_157_MONOMER or MetaCyc_GI2Q_772_MONOMER or MetaCyc_GI2Q_2190_MONOMER or MetaCyc_GI2Q_2286_MONOMER or MetaCyc_GI2Q_3344_MONOMER or MetaCyc_GI2Q_3549_MONOMER

320. MNXR64149_i, EC 6.2.1.-
   diphosphate(3-) + AMP + a straight chain 2,3,4-saturated fatty acyl CoA ⇌ CoA + ATP + a straight chain 2,3,4-saturated fatty acid  (intracellular)
   Genes: MetaCyc_GI2Q_157_MONOMER or MetaCyc_GI2Q_772_MONOMER or MetaCyc_GI2Q_2190_MONOMER or MetaCyc_GI2Q_2286_MONOMER or MetaCyc_GI2Q_3344_MONOMER or MetaCyc_GI2Q_3549_MONOMER

321. MNXR64148_i, EC 1.2.1.-
   H2O + fatty aldehyde + NAD(+) ⇌ 2 H(+) + NADH(2-) + a straight chain 2,3,4-saturated fatty acid  (intracellular)

322. MNXR24001_i, EC 1.2.1.3
   H2O + NAD(+) + 3-dimethylsulfoniopropionaldehyde ⇌ 2 H(+) + NADH(2-) + S,S-dimethyl-beta-propiothetin  (intracellular)
   Genes: MetaCyc_GI2Q_4039_MONOMER or MetaCyc_GI2Q_732_MONOMER or MetaCyc_GI2Q_767_MONOMER or MetaCyc_GI2Q_947_MONOMER or MetaCyc_GI2Q_958_MONOMER or MetaCyc_GI2Q_1150_MONOMER or MetaCyc_GI2Q_1211_MONOMER or MetaCyc_GI2Q_2761_MONOMER or MetaCyc_GI2Q_2872_MONOMER

323. MNXR64144_i, EC 1.2.1.-
   H2O + fatty aldehyde + NAD(+) ⇌ 2 H(+) + NADH(2-) + a 2,3,4-saturated fatty acid  (intracellular)
   Genes: MetaCyc_GI2Q_4039_MONOMER or MetaCyc_GI2Q_732_MONOMER or MetaCyc_GI2Q_767_MONOMER or MetaCyc_GI2Q_947_MONOMER or MetaCyc_GI2Q_958_MONOMER or MetaCyc_GI2Q_1150_MONOMER or MetaCyc_GI2Q_1211_MONOMER or MetaCyc_GI2Q_2761_MONOMER or MetaCyc_GI2Q_2872_MONOMER

324. MNXR64197_i, EC 3.1.2.2
   H2O + a 2,3,4-saturated fatty acyl CoA ⇌ H(+) + CoA + a 2,3,4-saturated fatty acid  (intracellular)

325. MNXR61858_i, EC 6.2.1.3
   diphosphate(3-) + AMP + a 2,3,4-saturated fatty acyl CoA ⇌ CoA + ATP + a 2,3,4-saturated fatty acid  (intracellular)
   Genes: MetaCyc_GI2Q_157_MONOMER or MetaCyc_GI2Q_772_MONOMER or MetaCyc_GI2Q_2190_MONOMER or MetaCyc_GI2Q_2286_MONOMER or MetaCyc_GI2Q_3344_MONOMER or MetaCyc_GI2Q_3549_MONOMER

326. MNXR62414_i, EC 1.2.1.3
   2 H(+) + NADH(2-) + (2-trans-6-trans)-farnesoate ⇌ (2E,6E)-farnesal + H2O + NAD(+)  (intracellular)
   Genes: MetaCyc_GI2Q_4039_MONOMER or MetaCyc_GI2Q_732_MONOMER or MetaCyc_GI2Q_767_MONOMER or MetaCyc_GI2Q_947_MONOMER or MetaCyc_GI2Q_958_MONOMER or MetaCyc_GI2Q_1150_MONOMER or MetaCyc_GI2Q_1211_MONOMER or MetaCyc_GI2Q_2761_MONOMER or MetaCyc_GI2Q_2872_MONOMER

327. RXN66-479
   phytenal: C20H38O + NAD(+) + H2O ⇌ phytenate: C20H37O2 + NADH(2-) + 2 H(+)  (intracellular)

328. MNXR20704_i, EC 1.2.1.3
   H2O + octanal + NAD(+) ⇌ 2 H(+) + NADH(2-) + octanoate  (intracellular)
   Genes: MetaCyc_GI2Q_2072_MONOMER

329. MNXR62331_i, EC 1.2.1.27
   H(+) + NADH(2-) + bicarbonate + propanoyl-CoA ⇌ CoA + H2O + NAD(+) + (S)-methylmalonate semialdehyde  (intracellular)

330. RXN-14056
   (R)-methylmalonate-semialdehyde ⇌ (S)-methylmalonate semialdehyde  (intracellular)

331. 3-methyl-2-oxobutanoate:NAD+ oxidoreductase (CoA-mehtylpropanoylating), EC 1.2.1.25
   CoA + 3-methyl-2-oxobutanoate + NAD(+) ⇌ NADH(2-) + CO(2) + isobutyryl-CoA  (intracellular)
   Genes: MetaCyc_GI2Q_972_MONOMER or MetaCyc_GI2Q_973_MONOMER
   KEGG R01210

332. MNXR62608_i, EC 4.1.1.32
   CO(2) + phosphoenolpyruvate + IDP ⇌ ITP(3-) + oxaloacetate  (intracellular)
   Genes: MetaCyc_GI2Q_632_MONOMER or MetaCyc_GI2Q_1494_MONOMER

333. MNXR20228_i, EC 4.1.3.34
   oxaloacetate + a [citrate-lyase] (acetyl form) ⇌ a [citrate-lyase] (citryl form)  (intracellular)
   Genes: MetaCyc_GI2Q_977_MONOMER or MetaCyc_GI2Q_1228_MONOMER or MetaCyc_GI2Q_1497_MONOMER

334. MNXR20229_i, EC 2.8.3.10
   citrate + a [citrate-lyase] (acetyl form) ⇌ a [citrate-lyase] (citryl form) + acetate  (intracellular)
   Genes: MetaCyc_GI2Q_977_MONOMER or MetaCyc_GI2Q_1228_MONOMER or MetaCyc_GI2Q_1497_MONOMER

335. MNXR20754_i, EC 4.99.1.2
   H(+) + phenylmercury acetate ⇌ Hg(2+) + benzene + acetate  (intracellular)

336. O3-Acetyl-L-serine acetate-lyase (adding hydrogen sulfide), EC 2.5.1.47
   2 H(+) + acetate + L-selenocysteine zwitterion ⇌ H(+) + O-acetyl-L-serine zwitterion + hydrogen selenide  (intracellular)
   Genes: MetaCyc_GI2Q_586_MONOMER or MetaCyc_GI2Q_1366_MONOMER
   KEGG R03601

337. MNXR62703_i
   H(+) + NADPH + glutathioselenol(1-) ⇌ NADP(+) + glutathione + hydrogen selenide  (intracellular)

338. S-(2-Hydroxyacyl)glutathione hydrolase, EC 3.1.2.6
   H2O + S-(2-hydroxyacyl)glutathione ⇌ glutathione + 2-hydroxy carboxylate  (intracellular)
   Genes: MetaCyc_GI2Q_231_MONOMER
   KEGG R04090

339. MNXR20655_i, EC 1.8.4.-
   2 glutathione + an oxidized glutaredoxin ⇌ glutathione disulfide(2-) + a reduced glutaredoxin  (intracellular)

340. MNXR24028_i, EC 1.20.4.1
   H2O + arsenite(1-) + an oxidized glutaredoxin ⇌ a reduced glutaredoxin + arsenate(2-)  (intracellular)
   Genes: MetaCyc_GI2Q_4114_MONOMER or MetaCyc_GI2Q_4115_MONOMER or MetaCyc_GI2Q_630_MONOMER or MetaCyc_GI2Q_1642_MONOMER

341. MNXR62235_i
   glutathione + α-glutathionyl-β-hydroxypropiovanillone II ⇌ β-hydroxypropiovanillone + glutathione disulfide(2-)  (intracellular)

342. MNXR21099_i
   glutathione + α-glutathionyl-β-hydroxypropiovanillone I ⇌ β-hydroxypropiovanillone + glutathione disulfide(2-)  (intracellular)

343. MNXR62674_i, EC 1.8.4.9
   3 H(+) + selenous acid + AMP + glutathione disulfide(2-) ⇌ 2 H(+) + adenosine 5'-phosphoselenate + 2 glutathione  (intracellular)

344. MNXR63158_i, EC 2.5.1.18
   glutathione + 4-hydroxynon-2-enal ⇌ 4-hydroxy-2-nonenal-glutathione conjugate  (intracellular)
   Genes: MetaCyc_GI2Q_37_MONOMER or MetaCyc_GI2Q_416_MONOMER or MetaCyc_GI2Q_728_MONOMER or MetaCyc_GI2Q_874_MONOMER or MetaCyc_GI2Q_2520_MONOMER or MetaCyc_GI2Q_2849_MONOMER or MetaCyc_GI2Q_2873_MONOMER or MetaCyc_GI2Q_2977_MONOMER or MetaCyc_GI2Q_3349_MONOMER or MetaCyc_GI2Q_3354_MONOMER or MetaCyc_GI2Q_3496_MONOMER or MetaCyc_GI2Q_3657_MONOMER

345. MNXR63159_i, EC 3.4.19.9
   H2O + 4-hydroxy-2-nonenal-glutathione conjugate ⇌ L-glutamate + 4-hydroxy-2-nonenal-[Cys-Gly] conjugate  (intracellular)

346. MNXR37935_i, EC 6.3.2.17
   a 5,10-methylene-tetrahydrofolate + ATP + L-glutamate ⇌ a 5,10-methylene-tetrahydrofolate + ADP + phosphate  (intracellular)
   Genes: MetaCyc_GI2Q_1380_MONOMER

347. MNXR37108_i, EC 6.3.2.17
   a tetrahydrofolate-glutamate + ATP + L-glutamate ⇌ a tetrahydrofolate-glutamate + ADP + phosphate  (intracellular)
   Genes: MetaCyc_GI2Q_1380_MONOMER

348. MNXR61606_i, EC 2.6.1.57
   2-oxoglutarate + aromatic amino acid ⇌ L-glutamate + an aromatic oxo-acid  (intracellular)
   Genes: MetaCyc_GI2Q_2611_MONOMER

349. dTDP-4-amino-4,6-dideoxy-D-galactose:2-oxoglutarate aminotransferase, EC 2.6.1.-, 2.6.1.59
   dTDP-4-amino-4,6-dideoxy-D-galactose + 2-oxoglutarate ⇌ dTDP-4-dehydro-6-deoxy-alpha-D-glucose + L-glutamate  (intracellular)
   KEGG R04438

350. MNXR35949_i, EC 3.4.19.9
   H2O + a glutathione-toxin conjugate ⇌ a [Cys-Gly]-S-conjugate + L-glutamate  (intracellular)
   Genes: MetaCyc_GI2Q_158_MONOMER or MetaCyc_GI2Q_1842_MONOMER or MetaCyc_GI2Q_3250_MONOMER

351. MNXR61974_i, EC 2.5.1.18
   H(+) + 2,4-dinitrophenyl-S-glutathione + Cl(-) ⇌ 1-chloro-2,4-dinitrobenzene + glutathione  (intracellular)
   Genes: MetaCyc_GI2Q_37_MONOMER or MetaCyc_GI2Q_416_MONOMER or MetaCyc_GI2Q_728_MONOMER or MetaCyc_GI2Q_874_MONOMER or MetaCyc_GI2Q_2520_MONOMER or MetaCyc_GI2Q_2849_MONOMER or MetaCyc_GI2Q_2873_MONOMER or MetaCyc_GI2Q_2977_MONOMER or MetaCyc_GI2Q_3349_MONOMER or MetaCyc_GI2Q_3354_MONOMER or MetaCyc_GI2Q_3496_MONOMER or MetaCyc_GI2Q_3657_MONOMER

352. MNXR21097_i
   guaiacol + α-glutathionyl-β-hydroxypropiovanillone I ⇌ glutathione + (+)-(βS)-MPHPV  (intracellular)

353. MNXR20437_i, EC 2.5.1.18
   glutathione + RX ⇌ HX + a glutathione-toxin conjugate  (intracellular)
   Genes: MetaCyc_GI2Q_37_MONOMER or MetaCyc_GI2Q_416_MONOMER or MetaCyc_GI2Q_728_MONOMER or MetaCyc_GI2Q_874_MONOMER or MetaCyc_GI2Q_2520_MONOMER or MetaCyc_GI2Q_2849_MONOMER or MetaCyc_GI2Q_2873_MONOMER or MetaCyc_GI2Q_2977_MONOMER or MetaCyc_GI2Q_3349_MONOMER or MetaCyc_GI2Q_3354_MONOMER or MetaCyc_GI2Q_3496_MONOMER or MetaCyc_GI2Q_3657_MONOMER

354. MNXR23095_i
   glutathione + intracellular S0 ⇌ S-sulfanylglutathionate(1-)  (intracellular)

355. MNXR37333_i
   2 H(+) + 2 S-sulfanylglutathionate(1-) ⇌ bisorganyltrisulfane + hydrogen sulfide  (intracellular)

356. MNXR37478_i
   a DsrC protein with an intramolecular disulfide bond + hydrogen sulfide ⇌ [DsrC] persulfide  (intracellular)

357. MNXR21811_i, EC 1.8.99.1
   3 H2O + [DsrC] persulfide ⇌ HSO(3)(-) + a DsrC protein with an intramolecular disulfide bond  (intracellular)
   Genes: MetaCyc_GI2Q_3277_MONOMER

358. MNXR23192_i
   H(+) + HSO(3)(-) ⇌ HSO(3)(-)  (intracellular)

359. MNXR62234_i
   guaiacol + α-glutathionyl-β-hydroxypropiovanillone II ⇌ glutathione + (-)-(βR)-MPHPV  (intracellular)
   Genes: MetaCyc_GI2Q_872_MONOMER or MetaCyc_GI2Q_873_MONOMER or MetaCyc_GI2Q_3308_MONOMER

360. MNXR62701_i
   H(+) + NADPH + selenodiglutathione(2-) ⇌ H(+) + NADP(+) + glutathione + glutathioselenol(1-)  (intracellular)

361. RXN-14040
   2 reduced ferredoxin + NADP(+) + H(+) ⇌ 2 oxidized ferredoxin + NADPH  (intracellular)
   Genes: MetaCyc_GI2Q_441_MONOMER

362. plastocyanin:ferredoxin oxidoreductase (light-dependent), EC 1.97.1.12
   reduced ferredoxin + an oxidized plastocyanin ⇌ oxidized ferredoxin + hnu + a reduced plastocyanin  (intracellular)
   KEGG R09542

363. Ferredoxin:NADP+ oxidoreductase, EC 1.18.1.2
   H(+) + 2 reduced ferredoxin + NADP(+) ⇌ 2 oxidized ferredoxin + NADPH  (intracellular)
   KEGG R01195

364. hydrogen:ferredoxin oxidoreductase, EC 1.12.7.2, 1.12.99.-
   2 H(+) + reduced ferredoxin ⇌ oxidized ferredoxin + H2  (intracellular)
   KEGG R00019

365. MNXR61480_i, EC 1.2.7.3
   CO(2) + 2 reduced ferredoxin + succinyl-CoA ⇌ CoA + 2 oxidized ferredoxin + 2-oxoglutarate  (intracellular)

366. phytanoyl-CoA, 2-oxoglutarate:oxygen oxidoreductase (2-hydroxylating), EC 1.14.11.18
   CO(2) + succinate(2-) + 2-hydroxyphytanoyl-CoA(4-) ⇌ 2-oxoglutarate + dioxygen + phytanoyl-CoA(4-)  (intracellular)
   Genes: MetaCyc_GI2Q_1988_MONOMER
   KEGG R05722

367. MNXR64142_i, EC 1.14.11.-
   CO(2) + succinate(2-) + a 2-hydroxy-3-methyl-branched 2,3,4-saturated fatty acyl-CoA ⇌ 2-oxoglutarate + dioxygen + a 3-methyl-branched 2,3,4-saturated fatty acyl-CoA  (intracellular)
   Genes: MetaCyc_GI2Q_1988_MONOMER

368. MNXR64141_i, EC 6.2.1.-
   diphosphate(3-) + AMP + a 3-methyl-branched 2,3,4-saturated fatty acyl-CoA ⇌ CoA + ATP + a 3-methyl-branched 2,3,4-saturated fatty acid  (intracellular)
   Genes: MetaCyc_GI2Q_157_MONOMER or MetaCyc_GI2Q_772_MONOMER or MetaCyc_GI2Q_2190_MONOMER or MetaCyc_GI2Q_2286_MONOMER or MetaCyc_GI2Q_3344_MONOMER or MetaCyc_GI2Q_3549_MONOMER

369. superoxide:superoxide oxidoreductase, EC 1.15.1.1
   2 H(+) + 2 superoxide ⇌ hydrogen peroxide + dioxygen  (intracellular)
   Genes: MetaCyc_GI2Q_1572_MONOMER or MetaCyc_GI2Q_3402_MONOMER or MetaCyc_GI2Q_3670_MONOMER
   KEGG R00275

370. pesudooxynicotine oxidase, EC 1.4.3.24
   H2O + dioxygen + pseudooxynicotine ⇌ 4-oxo-4-(pyridin-3-yl)butanal + hydrogen peroxide + methylammonium  (intracellular)
   KEGG R10103

371. 3-succinoylsemialdehyde-pyridine dehydrogenase, EC 1.2.1.83
   2 H(+) + NADPH + 4-oxo-4-(pyridin-3-yl)butanoate ⇌ 4-oxo-4-(pyridin-3-yl)butanal + H2O + NADP(+)  (intracellular)
   KEGG R10105

372. MNXR37828_i, EC 1.14.13.-
   3 H(+) + NADP(+) + divinyl protochlorophyllide a ⇌ NADPH + 131-oxo-magnesium-protoporphyrin IX 13-monomethyl ester  (intracellular)

373. MNXR37827_i, EC 1.14.13.-
   3 H(+) + NADP(+) + 131-oxo-magnesium-protoporphyrin IX 13-monomethyl ester ⇌ NADPH + 131-hydroxy-magnesium-protoporphyrin IX 13-monomethyl ester  (intracellular)

374. MNXR52397_i, EC 1.14.13.-
   H2O + NADPH + magnesium-protoporphyrin IX 13-monomethyl ester ⇌ 3 H(+) + NADP(+) + 131-hydroxy-magnesium-protoporphyrin IX 13-monomethyl ester  (intracellular)

375. RXN-14023
   glycolaldehyde + H(+) + NADPH ⇌ ethylene glycol + NADP(+)  (intracellular)
   Genes: MetaCyc_GI2Q_2072_MONOMER

376. MNXR62516_i, EC 1.2.1.-
   H(+) + H(+) + apo-4'-lycopenoate + NADPH ⇌ apo-4'-lycopenal + H2O + NADP(+)  (intracellular)
   Genes: MetaCyc_GI2Q_2072_MONOMER

377. MNXR3146_i, EC 1.1.1.86
   H(+) + (S)-2-hydroxy-2-ethyl-3-oxobutanoate + NADPH ⇌ (2R,3R)-2,3-dihydroxy-3-methylpentanoate + NADP(+)  (intracellular)
   Genes: MetaCyc_GI2Q_2107_MONOMER

378. MNXR63636_i, EC 1.2.1.76
   H(+) + NADPH + succinyl-CoA ⇌ CoA + 4-oxobutanoate + NADP(+)  (intracellular)
   Genes: MetaCyc_GI2Q_1229_MONOMER or MetaCyc_GI2Q_1290_MONOMER or MetaCyc_GI2Q_3161_MONOMER or MetaCyc_GI2Q_3542_MONOMER

379. Hg:NADP+ oxidoreductase, EC 1.16.1.1
   H(+) + mercury(0) + NADP(+) ⇌ Hg(2+) + NADPH  (intracellular)
   Genes: MetaCyc_GI2Q_3983_MONOMER
   KEGG R02807

380. primary_alcohol:NADP+ oxidoreductase, EC 1.1.1.2, 1.1.1.71
   H(+) + aldehyde + NADPH ⇌ NADP(+) + a primary alcohol  (intracellular)
   Genes: MetaCyc_GI2Q_316_MONOMER or MetaCyc_GI2Q_986_MONOMER or MetaCyc_GI2Q_1723_MONOMER or MetaCyc_GI2Q_1911_MONOMER or MetaCyc_GI2Q_2125_MONOMER or MetaCyc_GI2Q_2845_MONOMER or MetaCyc_GI2Q_3523_MONOMER
   KEGG R00625, R07328

381. alcohol:azurin oxidoreductase, EC 1.1.9.1
   a primary alcohol + an oxidized azurin ⇌ aldehyde + a reduced azurin  (intracellular)
   Genes: MetaCyc_GI2Q_316_MONOMER or MetaCyc_GI2Q_986_MONOMER or MetaCyc_GI2Q_1723_MONOMER or MetaCyc_GI2Q_1911_MONOMER or MetaCyc_GI2Q_2125_MONOMER or MetaCyc_GI2Q_2845_MONOMER or MetaCyc_GI2Q_3523_MONOMER
   KEGG R09480

382. MNXR37386_i, EC 1.1.2.7
   2 an oxidized cytochrome cL + a primary alcohol ⇌ 2 a reduced cytochrome cL + aldehyde  (intracellular)
   Genes: MetaCyc_GI2Q_316_MONOMER or MetaCyc_GI2Q_986_MONOMER or MetaCyc_GI2Q_1723_MONOMER or MetaCyc_GI2Q_1911_MONOMER or MetaCyc_GI2Q_2125_MONOMER or MetaCyc_GI2Q_2845_MONOMER or MetaCyc_GI2Q_3523_MONOMER